output_orthofinder_from_HS (PaulineGHG/aucomana): chitin derivatives degradation
Organism: an organism or community that the file does not name
3 reactions and 5 genes.

1. glucosamine-6-phosphate isomerase
   α-D-glucosamine 6-phosphate + H2O ⇌ β-D-fructofuranose 6-phosphate + ammonium  (cytosol)
   Genes: (SF0615) or (SF3739)

2. N-acetylglucosamine kinase
   N-Acetyl-D-glucosamine + ATP → N-acetyl-D-glucosamine 6-phosphate + ADP + H+  (cytosol)
   Genes: SF1123

3. N-acetylglucosamine-6-phosphate deacetylase
   N-acetyl-D-glucosamine 6-phosphate + H2O → D-glucosamine 6-phosphate + acetate  (cytosol)
   Genes: (SF0616) or (SF3172)